stearate biosynthesis IV in an organism or community that the file does not name
Subsystem of PC (cumbof/muODE), a genome-scale metabolic model of an organism or community that the file does not name. It holds 100 reactions and 7 genes.

- ATP + CoA + Butyrate -> H+ + AMP + PPi + Butyryl-CoA in the cytosol. Butanoate:CoA ligase (AMP-forming) (EC 6.2.1.2, 6.2.1.3), encoded by CP102288_1_2608 or CP102288_1_2674. KEGG R01176; MetaNetX MNXR106852.
- ATP + CoA + Palmitate -> H+ + AMP + PPi + Palmitoyl-CoA in the cytosol. Palmitate:CoA ligase (AMP-forming) (EC 6.2.1.2, 6.2.1.3), encoded by CP102288_1_2608 or CP102288_1_2674. KEGG R01280; MetaNetX MNXR99153.
- ATP + CoA + fa1 -> AMP + PPi + fa1coa in the cytosol. FACOAL140(ISO) (EC 6.2.1.2, 6.2.1.3), encoded by CP102288_1_2608 or CP102288_1_2674.
- ATP + CoA + fa4 -> AMP + PPi + fa4coa in the cytosol. FACOAL150(anteiso) (EC 6.2.1.2, 6.2.1.3), encoded by CP102288_1_2608 or CP102288_1_2674.
- ATP + CoA + fa3 -> AMP + PPi + fa3coa in the cytosol. FACOAL150(ISO) (EC 6.2.1.2, 6.2.1.3), encoded by CP102288_1_2608 or CP102288_1_2674.
- ATP + CoA + fa6 -> AMP + PPi + fa6coa in the cytosol. FACOAL160(ISO) (EC 6.2.1.2, 6.2.1.3), encoded by CP102288_1_2608 or CP102288_1_2674.
- ATP + CoA + fa12 -> AMP + PPi + fa12coa in the cytosol. FACOAL170(anteiso) (EC 6.2.1.2, 6.2.1.3), encoded by CP102288_1_2608 or CP102288_1_2674.
- ATP + CoA + fa11 -> AMP + PPi + fa11coa in the cytosol. FACOAL170(ISO) (EC 6.2.1.2, 6.2.1.3), encoded by CP102288_1_2608 or CP102288_1_2674.
- (R)-3-Hydroxybutanoyl-[acyl-carrier protein] -> H2O + But-2-enoyl-[acyl-carrier protein] in the cytosol. (3R)-3-Hydroxybutanoyl-[acyl-carrier-protein] hydro-lyase (EC 4.2.1.59), encoded by CP102288_1_1540. KEGG R04428; MetaNetX MNXR94886.
- (R)-3-Hydroxyacyl-[acyl-carrier protein] <-> H2O + But-2-enoyl-[acyl-carrier protein] in the cytosol. 3-hydroxyacyl-[acyl-carrier-protein] dehydratase (n-C4:0) (EC 4.2.1.59), encoded by CP102288_1_1540.
- D-3-Hydroxyhexanoyl-[acp] <-> H2O + (2E)-Hexenoyl-[acp] in the cytosol. (3R)-3-Hydroxybutanoyl-[acyl-carrier-protein] hydro-lyase (EC 4.2.1.59), encoded by CP102288_1_1540 or CP102288_1_2608 or CP102288_1_2674. KEGG R04954; MetaNetX MNXR94887.
- R-3-hydroxypalmitoyl-acyl-carrierprotein- <-> H2O + (2E)-Hexadecenoyl-[acp] in the cytosol. (3R)-3-Hydroxypalmitoyl-[acyl-carrier-protein] hydro-lyase (EC 4.2.1.59), encoded by CP102288_1_1540 or CP102288_1_2608 or CP102288_1_2674. KEGG R04544; MetaNetX MNXR94881.
- (R)-3-Hydroxyoctanoyl-[acyl-carrier protein] -> H2O + (2E)-Octenoyl-[acp] in the cytosol. (3R)-3-Hydroxybutanoyl-[acyl-carrier-protein] hydro-lyase (EC 4.2.1.59), encoded by CP102288_1_1540 or CP102288_1_2608 or CP102288_1_2674. KEGG R04537; MetaNetX MNXR94888.
- HMA <-> H2O + (2E)-Tetradecenoyl-[acp] in the cytosol. (3R)-3-Hydroxypalmitoyl-[acyl-carrier-protein] hydro-lyase (EC 4.2.1.59), encoded by CP102288_1_1540 or CP102288_1_2608 or CP102288_1_2674. KEGG R04568; MetaNetX MNXR94879.
- NADP + R-3-hydroxypalmitoyl-acyl-carrierprotein- <-> H+ + NADPH + 3-oxohexadecanoyl-acp in the cytosol. (3R)-3-Hydroxypalmitoyl-[acyl-carrier-protein]:NADP+ oxidoreductase (EC 2.3.1.85, 2.3.1.86), encoded by CP102288_1_2608 or CP102288_1_2674 or CP102288_1_45. KEGG R04543; MetaNetX MNXR94946.
- NADP + D-3-Hydroxyhexanoyl-[acp] <-> H+ + NADPH + 3-Oxohexanoyl-[acp] in the cytosol. (3R)-3-Hydroxyhexanoyl-[acyl-carrier-protein]:NADP+ oxidoreductase (EC 2.3.1.85, 2.3.1.86), encoded by CP102288_1_2608 or CP102288_1_2674 or CP102288_1_45. KEGG R04953; MetaNetX MNXR94952.
- NADP + (R)-3-Hydroxybutanoyl-[acyl-carrier protein] <-> H+ + NADPH + Acetoacetyl-ACP in the cytosol. (3R)-3-Hydroxybutanoyl-[acyl-carrier protein]:NADP+ oxidoreductase (EC 2.3.1.85, 2.3.1.86), encoded by CP102288_1_2608 or CP102288_1_2674 or CP102288_1_45. KEGG R04533; MetaNetX MNXR94951.
- NADP + D-3-Hydroxydodecanoyl-[acp] <-> H+ + NADPH + 3-oxododecanoyl-acp in the cytosol. (3R)-3-Hydroxydodecanoyl-[acyl-carrier-protein]:NADP+ oxidoreductase (EC 2.3.1.85, 2.3.1.86), encoded by CP102288_1_2608 or CP102288_1_2674 or CP102288_1_45. KEGG R04964; MetaNetX MNXR94942.
- NADP + (R)-3-Hydroxyoctanoyl-[acyl-carrier protein] <-> H+ + NADPH + 3-oxooctanoyl-acp in the cytosol. (3R)-3-Hydroxyoctanoyl-[acyl-carrier-protein]:NADP+ oxidoreductase (EC 2.3.1.85, 2.3.1.86), encoded by CP102288_1_2608 or CP102288_1_2674 or CP102288_1_45. KEGG R04536; MetaNetX MNXR94953.
- NADP + HMA <-> H+ + NADPH + 3-oxotetradecanoyl-acp in the cytosol. (3R)-3-Hydroxytetradecanoyl-[acyl-carrier-protein]:NADP+ oxidoreductase (EC 2.3.1.85, 2.3.1.86), encoded by CP102288_1_2608 or CP102288_1_2674 or CP102288_1_45. KEGG R04566; MetaNetX MNXR94944.
- H+ + Octanoyl-ACP + Malonyl-acyl-carrierprotein- -> CO2 + 3-oxodecanoyl-acp + ACP in the cytosol. Octanoyl-[acyl-carrier protein]:malonyl-[acyl-carrier-protein] C-acyltransferase (decarboxylating) (EC 2.3.1.180), encoded by CP102288_1_1806 or CP102288_1_2353 or CP102288_1_2608 or CP102288_1_2674. KEGG R04960; MetaNetX MNXR109251.
- H+ + NADPH + 3-oxodecanoyl-acp -> NADP + (R)-3-Hydroxydecanoyl-[acyl-carrier protein] in the cytosol. (3R)-3-Hydroxydecanoyl-[acyl-carrier-protein]:NADP+ oxidoreductase (EC 2.3.1.85, 2.3.1.86), encoded by CP102288_1_2608 or CP102288_1_2674 or CP102288_1_45. KEGG R04534; MetaNetX MNXR94941.
- (R)-3-Hydroxydecanoyl-[acyl-carrier protein] <-> H2O + (2E)-Decenoyl-[acp] in the cytosol. (3R)-3-Hydroxybutanoyl-[acyl-carrier-protein] hydro-lyase (EC 4.2.1.59), encoded by CP102288_1_1540 or CP102288_1_2608 or CP102288_1_2674. KEGG R04535; MetaNetX MNXR94876.
- H+ + Myristoyl-ACP + Malonyl-acyl-carrierprotein- -> CO2 + 3-oxohexadecanoyl-acp + ACP in the cytosol. Tetradecanoyl-[acyl-carrier protein]:malonyl-[acyl-carrier-protein] C-acyltransferase (decarboxylating) (EC 2.3.1.180), encoded by CP102288_1_1806 or CP102288_1_2353 or CP102288_1_2608 or CP102288_1_2674. KEGG R04968; MetaNetX MNXR109257.
- H+ + Dodecanoyl-ACP + Malonyl-acyl-carrierprotein- -> CO2 + 3-oxotetradecanoyl-acp + ACP in the cytosol. dodecanoyl-[acyl-carrier-protein]:malonyl-[acyl-carrier-protein] C-acyltransferase (decarboxylating) (EC 2.3.1.180), encoded by CP102288_1_1806 or CP102288_1_2353 or CP102288_1_2608 or CP102288_1_2674. KEGG R04726; MetaNetX MNXR109082.
- H+ + Butyryl-ACP + Malonyl-acyl-carrierprotein- -> CO2 + 3-Oxohexanoyl-[acp] + ACP in the cytosol. butyryl-[acyl-carrier protein]:malonyl-[acyl-carrier-protein] C-acyltransferase (decarboxylating) (EC 2.3.1.180), encoded by CP102288_1_1806 or CP102288_1_2353 or CP102288_1_2608 or CP102288_1_2674. KEGG R04952; MetaNetX MNXR109245.
- H+ + Malonyl-acyl-carrierprotein- + Acetyl-ACP -> CO2 + Acetoacetyl-ACP + ACP in the cytosol. Acyl-[acyl-carrier-protein]:malonyl-[acyl-carrier-protein] C-acyltransferase (decarboxylating) (EC 2.3.1.180), encoded by CP102288_1_1806 or CP102288_1_2353 or CP102288_1_2608 or CP102288_1_2674. KEGG R04355; MetaNetX MNXR100912.
- H+ + Decanoyl-ACP + Malonyl-acyl-carrierprotein- -> CO2 + 3-oxododecanoyl-acp + ACP in the cytosol. Decanoyl-[acyl-carrier protein]:malonyl-[acyl-carrier-protein] C-acyltransferase (decarboxylating) (EC 2.3.1.180), encoded by CP102288_1_1806 or CP102288_1_2353 or CP102288_1_2608 or CP102288_1_2674. KEGG R04963; MetaNetX MNXR109254.
- H+ + Hexanoyl-ACP + Malonyl-acyl-carrierprotein- -> CO2 + 3-oxooctanoyl-acp + ACP in the cytosol. hexanoyl-[acyl-carrier protein]:malonyl-[acyl-carrier-protein] C-acyltransferase (decarboxylating) (EC 2.3.1.180), encoded by CP102288_1_1806 or CP102288_1_2353 or CP102288_1_2608 or CP102288_1_2674. KEGG R04957; MetaNetX MNXR109248.
- H+ + NADPH + 4-methyl-3-oxo-hexanoyl-ACP <-> NADP + 4-methyl-3-hydroxy-hexanoyl-ACP in the cytosol. 4-methyl-3-oxo-hexanoyl-ACP:NADP+ oxidoreductase (EC 1.1.1.100), encoded by CP102288_1_45.
- H+ + NADPH + 6-methyl-3-oxo-octanoyl-ACP <-> NADP + 6-methyl-3-hydroxy-octanoyl-ACP in the cytosol. 6-methyl-3-oxo-octanoyl-ACP:NADP+ oxidoreductase (EC 1.1.1.100), encoded by CP102288_1_45.
- H+ + NADPH + 8-methyl-3-oxo-decanoyl-ACP <-> NADP + 8-methyl-3-hydroxy-decanoyl-ACP in the cytosol. 8-methyl-3-oxo-decanoyl-ACP:NADP+ oxidoreductase (EC 1.1.1.100), encoded by CP102288_1_45.
- H+ + NADPH + 10-methyl-3-oxo-dodecanoyl-ACP <-> NADP + 10-methyl-3-hydroxy-dodecanoyl-ACP in the cytosol. 10-methyl-3-oxo-dodecanoyl-ACP:NADP+ oxidoreductase (EC 1.1.1.100), encoded by CP102288_1_45.
- H+ + NADPH + 12-methyl-3-oxo-tetra-decanoyl-ACP <-> NADP + 12-methyl-3-hydroxy-tetra-decanoyl-ACP in the cytosol. 12-methyl-3-oxo-tetra-decanoyl-ACP:NADP+ oxidoreductase (EC 1.1.1.100), encoded by CP102288_1_45.
- H+ + NADPH + 14-methyl-3-oxo-hexa-decanoyl-ACP <-> NADP + 14-methyl-3-hydroxy-hexa-decanoyl-ACP in the cytosol. 14-methyl-3-oxo-hexa-decanoyl-ACP:NADP+ oxidoreductase (EC 1.1.1.100), encoded by CP102288_1_45.
- H+ + NADPH + 5-methyl-3-oxo-hexanoyl-ACP <-> NADP + 5-methyl-3-hydroxy-hexanoyl-ACP in the cytosol. 5-methyl-3-oxo-hexanoyl-ACP:NADP+ oxidoreductase (EC 1.1.1.100), encoded by CP102288_1_45.
- H+ + NADPH + 7-methyl-3-oxo-octanoyl-ACP <-> NADP + 7-methyl-3-hydroxy-octanoyl-ACP in the cytosol. 7-methyl-3-oxo-octanoyl-ACP:NADP+ oxidoreductase (EC 1.1.1.100), encoded by CP102288_1_45.
- H+ + NADPH + 9-methyl-3-oxo-decanoyl-ACP <-> NADP + 9-methyl-3-hydroxy-decanoyl-ACP in the cytosol. 9-methyl-3-oxo-decanoyl-ACP:NADP+ oxidoreductase (EC 1.1.1.100), encoded by CP102288_1_45.
- H+ + NADPH + 11-methyl-3-oxo-dodecanoyl-ACP <-> NADP + 11-methyl-3-hydroxy-dodecanoyl-ACP in the cytosol. 11-methyl-3-oxo-dodecanoyl-ACP:NADP+ oxidoreductase (EC 1.1.1.100), encoded by CP102288_1_45.
- H+ + NADPH + 13-methyl-3-oxo-tetra-decanoyl-ACP <-> NADP + 13-methyl-3-hydroxy-tetra-decanoyl-ACP in the cytosol. 13-methyl-3-oxo-tetra-decanoyl-ACP:NADP+ oxidoreductase (EC 1.1.1.100), encoded by CP102288_1_45.
- H+ + NADPH + 15-methyl-3-oxo-hexa-decanoyl-ACP <-> NADP + 15-methyl-3-hydroxy-hexa-decanoyl-ACP in the cytosol. 15-methyl-3-oxo-hexa-decanoyl-ACP:NADP+ oxidoreductase (EC 1.1.1.100), encoded by CP102288_1_45.
- H+ + NADPH + 4-methyl-3-oxo-pentanoyl-ACP <-> NADP + 4-methyl-3-hydroxy-pentanoyl-ACP in the cytosol. 4-methyl-3-oxo-pentanoyl-ACP:NADP+ oxidoreductase (EC 1.1.1.100), encoded by CP102288_1_45.
- H+ + NADPH + 6-methyl-3-oxo-heptanoyl-ACP <-> NADP + 6-methyl-3-hydroxy-heptanoyl-ACP in the cytosol. 6-methyl-3-oxo-heptanoyl-ACP:NADP+ oxidoreductase (EC 1.1.1.100), encoded by CP102288_1_45.
- H+ + NADPH + 8-methyl-3-oxo-nonanoyl-ACP <-> NADP + 8-methyl-3-hydroxy-nonanoyl-ACP in the cytosol. 8-methyl-3-oxo-nonanoyl-ACP:NADP+ oxidoreductase (EC 1.1.1.100), encoded by CP102288_1_45.
- H+ + NADPH + 10-methyl-3-oxo-undecanoyl-ACP <-> NADP + 10-methyl-3-hydroxy-undecanoyl-ACP in the cytosol. 10-methyl-3-oxo-undecanoyl-ACP:NADP+ oxidoreductase (EC 1.1.1.100), encoded by CP102288_1_45.
- H+ + NADPH + 12-methyl-3-oxo-tridecanoyl-ACP <-> NADP + 12-methyl-3-hydroxy-tridecanoyl-ACP in the cytosol. 12-methyl-3-oxo-tridecanoyl-ACP:NADP+ oxidoreductase (EC 1.1.1.100), encoded by CP102288_1_45.
- H+ + NADPH + 14-methyl-3-oxo-pentadecanoyl-ACP <-> NADP + 14-methyl-3-hydroxy-pentadecanoyl-ACP in the cytosol. 14-methyl-3-oxo-pentadecanoyl-ACP:NADP+ oxidoreductase (EC 1.1.1.100), encoded by CP102288_1_45.
- H+ + NADPH + 3-Oxooctodecanoyl-ACP <-> NADP + 3-Hydroxyoctodecanoyl-ACP in the cytosol. 3-Hydroxyoctodecanoyl-ACP:NADP+ oxidoreductase (EC 1.1.1.100), encoded by CP102288_1_45.
- H2O + Dodecanoyl-ACP -> H+ + ACP + ddca in the cytosol. Dodecanoyl-[acyl-carrier-protein] hydrolase (EC 3.1.2.21), encoded by CP102288_1_2479. KEGG R04014; MetaNetX MNXR108591.
- ATP + CoA + ddca -> H+ + AMP + PPi + Lauroyl-CoA in the cytosol. acyl-coenzyme A ligase (EC 6.2.1.2, 6.2.1.3), encoded by CP102288_1_2608 or CP102288_1_2674. MetaNetX MNXR120051.
- R-3-hydroxypalmitoyl-acyl-carrierprotein- <-> H2O + 2-Hexadecenoyl-[acyl-carrier protein] in the cytosol. (3R)-3-Hydroxypalmitoyl-[acyl-carrier protein] hydro-lyase (EC 4.2.1.59), encoded by CP102288_1_1540.
- H+ + Malonyl-acyl-carrierprotein- + cis-dec-3-enoyl-[acyl-carrier protein] -> CO2 + ACP + 3-oxo-cis-dodec-5-enoyl-[acyl-carrier protein] in the cytosol. 3-oxoacyl-[acyl-carrier-protein] synthase (n-C12:1) (EC 2.3.1.179, 2.3.1.41), encoded by CP102288_1_2353.
- H+ + NADPH + 3-oxo-cis-dodec-5-enoyl-[acyl-carrier protein] <-> NADP + (R)-3-hydroxy-cis-dodec-5-enoyl-[acyl-carrier protein] in the cytosol. 3-oxoacyl-[acyl-carrier-protein] reductase (n-C12:1) (EC 1.1.1.100), encoded by CP102288_1_45.
- (R)-3-hydroxy-cis-dodec-5-enoyl-[acyl-carrier protein] -> H2O + trans-3-cis-5-dodecenoyl-[acyl-carrier protein] in the cytosol. 3-hydroxyacyl-[acyl-carrier-protein] dehydratase (n-C12:1) (EC 4.2.1.59), encoded by CP102288_1_1540.
- H+ + Malonyl-acyl-carrierprotein- + cis-dodec-5-enoyl-[acyl-carrier protein] -> CO2 + ACP + 3-oxo-cis-myristol-7-eoyl-[acyl-carrier protein] in the cytosol. 3-oxoacyl-[acyl-carrier-protein] synthase (n-C14:1) (EC 2.3.1.179, 2.3.1.41), encoded by CP102288_1_2353.
- H+ + NADPH + 3-oxo-cis-myristol-7-eoyl-[acyl-carrier protein] <-> NADP + (R)-3-hydroxy-cis-myristol-7-eoyl-[acyl-carrier protein] in the cytosol. 3-oxoacyl-[acyl-carrier-protein] reductase (n-C14:1) (EC 1.1.1.100), encoded by CP102288_1_45.
- (R)-3-hydroxy-cis-myristol-7-eoyl-[acyl-carrier protein] -> H2O + trans-3-cis-7-myristoleoyl-[acyl-carrier protein] in the cytosol. 3-hydroxyacyl-[acyl-carrier-protein] dehydratase (n-C14:1) (EC 4.2.1.59), encoded by CP102288_1_1540.
- H+ + Malonyl-acyl-carrierprotein- + Tetradecenoyl-ACP -> CO2 + ACP + 3-oxo-cis-palm-9-eoyl-[acyl-carrier protein] in the cytosol. 3-oxoacyl-[acyl-carrier-protein] synthase (n-C16:1) (EC 2.3.1.179, 2.3.1.41), encoded by CP102288_1_2353.
- H+ + NADPH + 3-oxo-cis-palm-9-eoyl-[acyl-carrier protein] <-> NADP + (R)-3-hydroxy-cis-palm-9-eoyl-[acyl-carrier protein] in the cytosol. 3-oxoacyl-[acyl-carrier-protein] reductase (n-C16:1) (EC 1.1.1.100), encoded by CP102288_1_45.
- (R)-3-hydroxy-cis-palm-9-eoyl-[acyl-carrier protein] -> H2O + trans-3-cis-9-palmitoleoyl-[acyl-carrier protein] in the cytosol. 3-hydroxyacyl-[acyl-carrier-protein] dehydratase (n-C16:1) (EC 4.2.1.59), encoded by CP102288_1_1540.
- H+ + Malonyl-acyl-carrierprotein- + Palmitoyl-ACP -> CO2 + ACP + 3-Oxooctadecanoyl-[acyl-carrier protein] in the cytosol. 3-oxoacyl-[acyl-carrier-protein] synthase (n-C18:0) (EC 2.3.1.179, 2.3.1.41), encoded by CP102288_1_2353.
- H+ + NADPH + 3-Oxooctadecanoyl-[acyl-carrier protein] <-> NADP + R-3-Hydroxyoctadecanoyl-acyl-carrierprotein- in the cytosol. 3-oxoacyl-[acyl-carrier-protein] reductase (n-C18:0) (EC 1.1.1.100), encoded by CP102288_1_45.
- R-3-Hydroxyoctadecanoyl-acyl-carrierprotein- -> H2O + trans-octadec-2-enoyl-[acyl-carrier protein] in the cytosol. 3-hydroxyacyl-[acyl-carrier-protein] dehydratase (n-C18:0) (EC 4.2.1.59), encoded by CP102288_1_1540. KEGG R07764; MetaNetX MNXR94883.
- H+ + Malonyl-acyl-carrierprotein- + Hexadecenoyl-ACP -> CO2 + ACP + 3-oxo-cis-vacc-11-enoyl-[acyl-carrier protein] in the cytosol. 3-oxoacyl-[acyl-carrier-protein] synthase (n-C18:1) (EC 2.3.1.179, 2.3.1.41), encoded by CP102288_1_2353.
- H+ + NADPH + 3-oxo-cis-vacc-11-enoyl-[acyl-carrier protein] <-> NADP + (R)-3-hydroxy-cis-vacc-11-enoyl-[acyl-carrier protein] in the cytosol. 3-oxoacyl-[acyl-carrier-protein] reductase (n-C18:1) (EC 1.1.1.100), encoded by CP102288_1_45.
- (R)-3-hydroxy-cis-vacc-11-enoyl-[acyl-carrier protein] -> H2O + trans-3-cis-11-vacceoyl-[acyl-carrier protein] in the cytosol. 3-hydroxyacyl-[acyl-carrier-protein] dehydratase (n-C18:1) (EC 4.2.1.59), encoded by CP102288_1_1540.
- H2O + Decanoyl-ACP -> H+ + ACP + Decanoate in the cytosol. fatty-acyl-ACP hydrolase (EC 3.1.2.14), no gene assigned. KEGG R08158; MetaNetX MNXR111735.
- ATP + CoA + Decanoate -> H+ + AMP + PPi + Decanoyl-CoA in the cytosol. fatty-acid--CoA ligase (decanoate), peroxisomal (EC 6.2.1.2, 6.2.1.3), encoded by CP102288_1_2608 or CP102288_1_2674. MetaNetX MNXR118203.
- H2O + Myristoyl-ACP -> H+ + ACP + Myristic acid in the cytosol. fatty-acyl-ACP hydrolase (EC 3.1.2.14), no gene assigned. KEGG R08159; MetaNetX MNXR111736.
- ATP + CoA + Myristic acid -> H+ + AMP + PPi + Myristoyl-CoA in the cytosol. acyl-coenzyme A ligase (EC 6.2.1.2, 6.2.1.3), encoded by CP102288_1_2608 or CP102288_1_2674.
- H2O + Octanoyl-ACP -> H+ + ACP + octanoate in the cytosol. fatty-acyl-ACP hydrolase (EC 3.1.2.14), no gene assigned. KEGG R08157; MetaNetX MNXR111734.
- ATP + CoA + octanoate -> H+ + AMP + PPi + Octanoyl-CoA in the cytosol. octanoyl-CoA ligase (EC 6.2.1.2, 6.2.1.3), encoded by CP102288_1_2608 or CP102288_1_2674. MetaNetX MNXR99205.
- ATP [cytosol] + CoA [cytosol] + H+ [extracellular space] + Decanoate [extracellular space] -> 2 H+ [cytosol] + AMP [cytosol] + PPi [cytosol] + Decanoyl-CoA [cytosol]. fatty-acid-CoA ligase (decanoate transport via vectoral Co-A coupling) (EC 6.2.1.2, 6.2.1.3), encoded by CP102288_1_2608 or CP102288_1_2674.
- ATP [cytosol] + CoA [cytosol] + H+ [extracellular space] + ddca [extracellular space] -> 2 H+ [cytosol] + AMP [cytosol] + PPi [cytosol] + Lauroyl-CoA [cytosol]. fatty-acid-CoA ligase (dodecanoate transport via vectoral Co-A coupling) (EC 6.2.1.2, 6.2.1.3), encoded by CP102288_1_2608 or CP102288_1_2674.
- ATP [cytosol] + CoA [cytosol] + H+ [extracellular space] + Myristic acid [extracellular space] -> 2 H+ [cytosol] + AMP [cytosol] + PPi [cytosol] + Myristoyl-CoA [cytosol]. fatty-acid-CoA ligase (tetradecanoate transport via vectoral Co-A coupling) (EC 6.2.1.2, 6.2.1.3), encoded by CP102288_1_2608 or CP102288_1_2674.
- ATP [cytosol] + CoA [cytosol] + H+ [extracellular space] + tetradecenoate [extracellular space] -> H+ [cytosol] + AMP [cytosol] + PPi [cytosol] + Tetradecenoyl-CoA [cytosol]. fatty-acid-CoA ligase (tetradecenoate transport via vectoral Co-A coupling) (EC 6.2.1.2, 6.2.1.3), encoded by CP102288_1_2608 or CP102288_1_2674.
- ATP [cytosol] + CoA [cytosol] + H+ [extracellular space] + Palmitate [extracellular space] -> 2 H+ [cytosol] + AMP [cytosol] + PPi [cytosol] + Palmitoyl-CoA [cytosol]. fatty-acid-CoA ligase (hexadecanoate transport via vectoral Co-A coupling) (EC 6.2.1.2, 6.2.1.3), encoded by CP102288_1_2608 or CP102288_1_2674.
- ATP [cytosol] + CoA [cytosol] + H+ [extracellular space] + hexadecenoate [extracellular space] -> H+ [cytosol] + AMP [cytosol] + PPi [cytosol] + Hexadecenoyl-CoA [cytosol]. fatty-acid-CoA ligase (hexadecenoate transport via vectoral Co-A coupling) (EC 6.2.1.2, 6.2.1.3), encoded by CP102288_1_2608 or CP102288_1_2674.
- ATP [cytosol] + CoA [cytosol] + H+ [extracellular space] + ocdca [extracellular space] -> 2 H+ [cytosol] + AMP [cytosol] + PPi [cytosol] + strcoa [cytosol]. fatty-acid-CoA ligase (octadecanoate transport via vectoral Co-A coupling) (EC 6.2.1.2, 6.2.1.3), encoded by CP102288_1_2608 or CP102288_1_2674.
- ATP [cytosol] + CoA [cytosol] + H+ [extracellular space] + octadecenoate [extracellular space] -> H+ [cytosol] + AMP [cytosol] + PPi [cytosol] + Octadecenoyl-CoA [cytosol]. fatty-acid-CoA ligase (octadecenoate transport via vectoral Co-A coupling) (EC 6.2.1.2, 6.2.1.3), encoded by CP102288_1_2608 or CP102288_1_2674.
- ATP [cytosol] + CoA [cytosol] + H+ [extracellular space] + Hexanoate [extracellular space] -> 2 H+ [cytosol] + AMP [cytosol] + PPi [cytosol] + Hexanoyl-CoA [cytosol]. fatty-acid-CoA ligase (hexanoate transport via vectoral Co-A coupling) (EC 6.2.1.2, 6.2.1.3), encoded by CP102288_1_2608 or CP102288_1_2674.
- ATP [cytosol] + CoA [cytosol] + H+ [extracellular space] + octanoate [extracellular space] -> 2 H+ [cytosol] + AMP [cytosol] + PPi [cytosol] + Octanoyl-CoA [cytosol]. fatty-acid-CoA ligase (octanoate transport via vectoral Co-A coupling) (EC 6.2.1.2, 6.2.1.3), encoded by CP102288_1_2608 or CP102288_1_2674.
- ATP + CoA + octadecynoate -> AMP + PPi + Octadecynoyl-CoA in the cytosol. fatty-acid--CoA ligase (octadecynoate) (EC 6.2.1.2, 6.2.1.3), encoded by CP102288_1_2608 or CP102288_1_2674.
- H2O + Octadecanoyl-ACP -> H+ + ACP + ocdca in the cytosol. fatty-acyl-ACP hydrolase (EC 3.1.2.14), no gene assigned.
- ATP + CoA + ocdca -> H+ + AMP + PPi + strcoa in the cytosol. acyl-coenzyme A ligase (EC 6.2.1.2, 6.2.1.3), encoded by CP102288_1_2608 or CP102288_1_2674. MetaNetX MNXR99164.
- ATP + CoA + Fatty acid (Iso-C16:1) <-> H+ + AMP + PPi + Iso-C16:1 CoA in the cytosol. fatty-acid--CoA ligase (Iso-C16:1) (EC 6.2.1.2, 6.2.1.3), encoded by CP102288_1_2608 or CP102288_1_2674.
- ATP + CoA + Fatty acid (Anteiso-C17:1) <-> H+ + AMP + PPi + Anteiso-C17:1 CoA in the cytosol. fatty-acid--CoA ligase (anteiso-C17:1) (EC 6.2.1.2, 6.2.1.3), encoded by CP102288_1_2608 or CP102288_1_2674.
- ATP + CoA + Fatty acid (Iso-C17:1) <-> H+ + AMP + PPi + Iso-C17:1 CoA in the cytosol. fatty-acid--CoA ligase (Iso-C17:1) (EC 6.2.1.2, 6.2.1.3), encoded by CP102288_1_2608 or CP102288_1_2674.
- ATP + CoA + fa1 -> AMP + PPi + Iso-C14:0 CoA in the cytosol. fatty-acid--CoA ligase (Iso-C14:0) (EC 6.2.1.2, 6.2.1.3), encoded by CP102288_1_2608 or CP102288_1_2674.
- ATP + CoA + fa4 -> AMP + PPi + Anteiso-C15:0 CoA in the cytosol. fatty-acid--CoA ligase (anteiso-C15:0) (EC 6.2.1.2, 6.2.1.3), encoded by CP102288_1_2608 or CP102288_1_2674.
- ATP + CoA + fa3 -> AMP + PPi + Iso-C15:0 CoA in the cytosol. fatty-acid--CoA ligase (Iso-C15:0) (EC 6.2.1.2, 6.2.1.3), encoded by CP102288_1_2608 or CP102288_1_2674.
- ATP + CoA + fa6 -> AMP + PPi + Iso-C16:0 CoA in the cytosol. fatty-acid--CoA ligase (Iso-C16:0) (EC 6.2.1.2, 6.2.1.3), encoded by CP102288_1_2608 or CP102288_1_2674.
- ATP + CoA + fa11 -> AMP + PPi + Iso-C17:0 CoA in the cytosol. fatty-acid--CoA ligase (Iso-C17:0) (EC 6.2.1.2, 6.2.1.3), encoded by CP102288_1_2608 or CP102288_1_2674.
- ATP + CoA + Oleate -> H+ + AMP + PPi + cis-octadec-9-enoyl-coa in the cytosol. acyl coa transferase (c18:1(c9)) (EC 6.2.1.2, 6.2.1.3), encoded by CP102288_1_2608 or CP102288_1_2674. MetaNetX MNXR122919.
- 12 H+ + 8 NADPH + 4 Malonyl-acyl-carrierprotein- + Iso-C6:0 ACP -> 4 CO2 + 4 H2O + 8 NADP + 4 ACP + Iso-C14:0 ACP in the cytosol. b-ketoacyl synthetase (Iso-C14:0) (EC 2.3.1.179, 2.3.1.41), encoded by CP102288_1_2353.
- 12 H+ + 8 NADPH + 4 Malonyl-acyl-carrierprotein- + Iso-C7:0 ACP -> 4 CO2 + 4 H2O + 8 NADP + 4 ACP + iso-C15:0 ACP in the cytosol. b-ketoacyl synthetase (Iso-C15:0) (EC 2.3.1.179, 2.3.1.41), encoded by CP102288_1_2353.
- 15 H+ + 10 NADPH + 5 Malonyl-acyl-carrierprotein- + Fatty Acid (n-C5:0 ACP) -> 5 CO2 + 5 H2O + 10 NADP + 5 ACP + pentadecanoyl-ACP (n-C15:0ACP) in the cytosol. b-ketoacyl synthetase (C15:0) (EC 2.3.1.179, 2.3.1.41), encoded by CP102288_1_2353.
- 15 H+ + 10 NADPH + 5 Malonyl-acyl-carrierprotein- + Iso-C6:0 ACP -> 5 CO2 + 5 H2O + 10 NADP + 5 ACP + Iso-C16:0 ACP in the cytosol. b-ketoacyl synthetase (Iso-C16:0) (EC 2.3.1.179, 2.3.1.41), encoded by CP102288_1_2353.
- 18 H+ + 12 NADPH + 6 Malonyl-acyl-carrierprotein- + Fatty Acid (n-C5:0 ACP) -> 6 CO2 + 6 H2O + 12 NADP + 6 ACP + heptadecanoyl-ACP (n-C17:0ACP) in the cytosol. b-ketoacyl synthetase (C17:0) (EC 2.3.1.179, 2.3.1.41), encoded by CP102288_1_2353.
- H2O + Stearoyl-[acyl-carrier protein] -> H+ + ACP + ocdca in the cytosol. RXN-9548 (EC 3.1.2.14), no gene assigned.

Genes: CP102288_1_2608, CP102288_1_2674, CP102288_1_1540, CP102288_1_45, CP102288_1_1806, CP102288_1_2353, CP102288_1_2479